Terpenoid backbone biosynthesis in Staphylococcus aureus M1450
Subsystem of AGORA2 Staphylococcus aureus M1450, a genome-scale metabolic model of Staphylococcus aureus M1450, version 2.01. It holds 8 reactions and 5 genes.

reaction | equation | compartment | EC | gene rule | PMID
1-deoxy-D-xylulose 5-phosphate synthase | Glyceraldehyde 3-phosphate + H+ + Pyruvate => CO2 + 1-deoxy-D-xylulose 5-phosphate | cytosol | 4.1.3.37 | - | -
geranylgeranyltranstransferase | 2-trans,6-trans,10-trans-geranylgeranyl diphosphate(3-) + Isopentenyl diphosphate => all-trans-Pentaprenyl diphosphate + Diphosphate | cytosol | 2.5.1.81 | U95_RS08690 or U95_RS08700 | -
trans-pentaprenyltranstransferase | Isopentenyl diphosphate + all-trans-Pentaprenyl diphosphate => all-trans-Hexaprenyl diphosphate + Diphosphate | cytosol | 2.5.1.90 | U95_RS08690 or U95_RS08700 | -
trans-hexaprenyltranstransferase | all-trans-Hexaprenyl diphosphate + Isopentenyl diphosphate => all-trans-Heptaprenyl diphosphate + Diphosphate | cytosol | 2.5.1.30 | U95_RS08690 and U95_RS08700 | -
all-trans-Heptaprenyltransferase | all-trans-Heptaprenyl diphosphate + Isopentenyl diphosphate => all-trans-Octaprenyl diphosphate + Diphosphate | cytosol | 2.5.1.90 | - | -
2-C-methyl-D-erythritol 4-phosphate cytidylyltransferase | 2-C-methyl-D-erythritol 4-phosphate + CTP + H+ => 4-(cytidine 5-diphospho)-2-C-methyl-D-erythritol + Diphosphate | cytosol | 2.7.7.60 | U95_RS16350 or U95_RS16330 | -
4-(cytidine 5-diphospho)-2-C-methyl-D-erythritol kinase | 4-(cytidine 5-diphospho)-2-C-methyl-D-erythritol + ATP => 2-phospho-4-(cytidine 5-diphospho)-2-C-methyl-D-erythritol + ADP + H+ | cytosol | 2.7.1.148 | U95_RS17400 | -
prenyl transferase | Farnesyl diphosphate + 4 Isopentenyl diphosphate => all-trans-Heptaprenyl diphosphate + 4 Diphosphate | cytosol | 2.5.1.30 | - | -